modelPP_PHO (edkerk/pcSecYeastSpecies): Reactions with no subsystem (part 8 of 129)
Organism: Komagataella phaffii GS115
18092 reactions and 849 genes.

1313. r_PAS_chr1-1_0062_peptide_translation
   1010 H2O + 505 ATP + 505 GTP + 8 L-Tyrosyl-tRNA(Tyr) + 17 L-Alanyl-tRNA(Ala) + 19 L-Arginyl-tRNA(Arg) + 6 L-Asparaginyl-tRNA(Asn) + 4 L-Cysteinyl-tRNA(Cys) + 9 L-Glutaminyl-tRNA(Gln) + 13 Glycyl-tRNA(Gly) + 7 L-Histidyl-tRNA(His) + 12 L-Isoleucyl-tRNA(Ile) + 23 L-Leucyl-tRNA(Leu) + 18 L-Lysine-tRNA (Lys) + 10 L-Methionyl-tRNA (Met) + 9 L-Phenylalanyl-tRNA(Phe) + 14 L-Prolyl-tRNA(Pro) + 10 L-Seryl-tRNA(Ser) + 19 L-Threonyl-tRNA(Thr) + L-Tryptophanyl-tRNA(Trp) + 18 L-Valyl-tRNA(Val) + 13 L-Aspartyl-tRNA(Asp) + 22 L-Glutamyl-tRNA(Glu) => 1010 H+ + 1010 Phosphate + 505 ADP + 505 GDP + 8 tRNA(Tyr) + 17 tRNA(Ala) + 19 tRNA(Arg) + 6 tRNA(Asn) + 4 tRNA(Cys) + 9 tRNA(Gln) + 13 tRNA(Gly) + 7 tRNA(His) + 12 tRNA(Ile) + 23 tRNA(Leu) + 18 tRNA(Lys) + 10 tRNA(Met) + 9 tRNA(Phe) + 14 tRNA(Pro) + 10 tRNA(Ser) + 19 tRNA(Thr) + tRNA(Trp) + 18 tRNA(Val) + 13 tRNA(Asp) + 22 tRNA (Glu) + PAS_chr1-1_0062_peptide  (cytoplasm)

1314. PAS_chr1-1_0062 folding into c (PAS_chr1-1_0062_folding_c)
   PAS_chr1-1_0062_peptide => PAS_chr1-1_0062_folding  (cytoplasm)

1315. GTP89H_no_1_fwd_complex_formation
   PAS_chr1-1_0062_folding => GTP89H_no_1_fwd_complex  (cytoplasm)

1316. OXPTPH_no_1_fwd_complex_formation
   PAS_chr1-1_0062_folding => OXPTPH_no_1_fwd_complex  (cytoplasm)

1317. FAPTPAH_no_1_fwd_complex_formation
   PAS_chr1-1_0062_folding => FAPTPAH_no_1_fwd_complex  (cytoplasm)

1318. 25DAPTPM_no_1_fwd_complex_formation
   PAS_chr1-1_0062_folding => 25DAPTPM_no_1_fwd_complex  (cytoplasm)

1319. PAS_chr1-1_0062 Misfolding (PAS_chr1-1_0062_misfold_c)
   PAS_chr1-1_0062_folding => PAS_chr1-1_0062_misfolding  (cytoplasm)

1320. PAS_chr1-1_0062 Misfolding (PAS_chr1-1_0062_degradation_misfolding_c)
   PAS_chr1-1_0062_misfolding => PAS_chr1-1_0062_subunit  (cytoplasm)

1321. r_PAS_chr1-1_0062_subunit_degradation
   326 H2O + 326 ATP + PAS_chr1-1_0062_subunit => 326 H+ + 326 Phosphate + 9 L-Glutamine + 22 L-Glutamate + 326 ADP + 10 L-Methionine + 10 L-Serine + 17 L-Alanine + 13 L-Aspartate + 13 Glycine + 6 L-Asparagine + 19 L-Arginine + L-Tryptophan + 9 L-Phenylalanine + 18 L-Lysine + 8 L-Tyrosine + 19 L-Threonine + 4 L-Cysteine + 23 L-Leucine + 7 L-Histidine + 18 L-Valine + 14 L-Proline + 12 L-Isoleucine  (cytoplasm)

1322. r_PAS_chr1-1_0063_peptide_translation
   2734 H2O + 1367 ATP + 1367 GTP + 30 L-Tyrosyl-tRNA(Tyr) + 26 L-Alanyl-tRNA(Ala) + 23 L-Arginyl-tRNA(Arg) + 47 L-Asparaginyl-tRNA(Asn) + 8 L-Cysteinyl-tRNA(Cys) + 30 L-Glutaminyl-tRNA(Gln) + 40 Glycyl-tRNA(Gly) + 19 L-Histidyl-tRNA(His) + 38 L-Isoleucyl-tRNA(Ile) + 65 L-Leucyl-tRNA(Leu) + 44 L-Lysine-tRNA (Lys) + 17 L-Methionyl-tRNA (Met) + 41 L-Phenylalanyl-tRNA(Phe) + 25 L-Prolyl-tRNA(Pro) + 69 L-Seryl-tRNA(Ser) + 25 L-Threonyl-tRNA(Thr) + 10 L-Tryptophanyl-tRNA(Trp) + 38 L-Valyl-tRNA(Val) + 45 L-Aspartyl-tRNA(Asp) + 43 L-Glutamyl-tRNA(Glu) => 2734 H+ + 2734 Phosphate + 1367 ADP + 1367 GDP + 30 tRNA(Tyr) + 26 tRNA(Ala) + 23 tRNA(Arg) + 47 tRNA(Asn) + 8 tRNA(Cys) + 30 tRNA(Gln) + 40 tRNA(Gly) + 19 tRNA(His) + 38 tRNA(Ile) + 65 tRNA(Leu) + 44 tRNA(Lys) + 17 tRNA(Met) + 41 tRNA(Phe) + 25 tRNA(Pro) + 69 tRNA(Ser) + 25 tRNA(Thr) + 10 tRNA(Trp) + 38 tRNA(Val) + 45 tRNA(Asp) + 43 tRNA (Glu) + PAS_chr1-1_0063_peptide  (cytoplasm)

1323. PAS_chr1-1_0063_Post_translation_PSTA_sec_RAC_complex
   PAS_chr1-1_0063_peptide => PAS_chr1-1_0063_translocate_1  (cytoplasm)

1324. PAS_chr1-1_0063_Post_translation_PSTA_sec_Ssa1_Ydj1_Snl1_complex
   H2O + ATP + PAS_chr1-1_0063_translocate_1 => H+ + Phosphate + ADP + PAS_chr1-1_0063_translocate_2  (cytoplasm)

1325. PAS_chr1-1_0063_Post_translation_PSTA_sec_SEC61SEC63C_complex
   PAS_chr1-1_0063_translocate_2 => PAS_chr1-1_0063_translocate_3  (cytoplasm)

1326. r_PAS_chr1-1_0067_peptide_translation
   2126 H2O + 1063 ATP + 1063 GTP + 18 L-Tyrosyl-tRNA(Tyr) + 35 L-Alanyl-tRNA(Ala) + 21 L-Arginyl-tRNA(Arg) + 26 L-Asparaginyl-tRNA(Asn) + 5 L-Cysteinyl-tRNA(Cys) + 23 L-Glutaminyl-tRNA(Gln) + 32 Glycyl-tRNA(Gly) + 11 L-Histidyl-tRNA(His) + 31 L-Isoleucyl-tRNA(Ile) + 59 L-Leucyl-tRNA(Leu) + 35 L-Lysine-tRNA (Lys) + 6 L-Methionyl-tRNA (Met) + 17 L-Phenylalanyl-tRNA(Phe) + 22 L-Prolyl-tRNA(Pro) + 44 L-Seryl-tRNA(Ser) + 27 L-Threonyl-tRNA(Thr) + 4 L-Tryptophanyl-tRNA(Trp) + 45 L-Valyl-tRNA(Val) + 39 L-Aspartyl-tRNA(Asp) + 31 L-Glutamyl-tRNA(Glu) => 2126 H+ + 2126 Phosphate + 1063 ADP + 1063 GDP + 18 tRNA(Tyr) + 35 tRNA(Ala) + 21 tRNA(Arg) + 26 tRNA(Asn) + 5 tRNA(Cys) + 23 tRNA(Gln) + 32 tRNA(Gly) + 11 tRNA(His) + 31 tRNA(Ile) + 59 tRNA(Leu) + 35 tRNA(Lys) + 6 tRNA(Met) + 17 tRNA(Phe) + 22 tRNA(Pro) + 44 tRNA(Ser) + 27 tRNA(Thr) + 4 tRNA(Trp) + 45 tRNA(Val) + 39 tRNA(Asp) + 31 tRNA (Glu) + PAS_chr1-1_0067_peptide  (cytoplasm)

1327. PAS_chr1-1_0067 folding into c (PAS_chr1-1_0067_folding_c)
   PAS_chr1-1_0067_peptide => PAS_chr1-1_0067_folding  (cytoplasm)

1328. ACGAMPM_no_1_fwd_complex_formation
   PAS_chr1-1_0067_folding => ACGAMPM_no_1_fwd_complex  (cytoplasm)

1329. ACGAMPM_no_1_rvs_complex_formation
   PAS_chr1-1_0067_folding => ACGAMPM_no_1_rvs_complex  (cytoplasm)

1330. PAS_chr1-1_0067 Misfolding (PAS_chr1-1_0067_misfold_c)
   PAS_chr1-1_0067_folding => PAS_chr1-1_0067_misfolding  (cytoplasm)

1331. PAS_chr1-1_0067 Misfolding (PAS_chr1-1_0067_degradation_misfolding_c)
   PAS_chr1-1_0067_misfolding => PAS_chr1-1_0067_subunit  (cytoplasm)

1332. r_PAS_chr1-1_0067_subunit_degradation
   689 H2O + 689 ATP + PAS_chr1-1_0067_subunit => 689 H+ + 689 Phosphate + 23 L-Glutamine + 31 L-Glutamate + 689 ADP + 6 L-Methionine + 44 L-Serine + 35 L-Alanine + 39 L-Aspartate + 32 Glycine + 26 L-Asparagine + 21 L-Arginine + 4 L-Tryptophan + 17 L-Phenylalanine + 35 L-Lysine + 18 L-Tyrosine + 27 L-Threonine + 5 L-Cysteine + 59 L-Leucine + 11 L-Histidine + 45 L-Valine + 22 L-Proline + 31 L-Isoleucine  (cytoplasm)

1333. r_PAS_chr1-1_0069_peptide_translation
   2282 H2O + 1141 ATP + 1141 GTP + 25 L-Tyrosyl-tRNA(Tyr) + 27 L-Alanyl-tRNA(Ala) + 30 L-Arginyl-tRNA(Arg) + 35 L-Asparaginyl-tRNA(Asn) + 10 L-Cysteinyl-tRNA(Cys) + 14 L-Glutaminyl-tRNA(Gln) + 27 Glycyl-tRNA(Gly) + 13 L-Histidyl-tRNA(His) + 43 L-Isoleucyl-tRNA(Ile) + 69 L-Leucyl-tRNA(Leu) + 24 L-Lysine-tRNA (Lys) + 23 L-Methionyl-tRNA (Met) + 50 L-Phenylalanyl-tRNA(Phe) + 23 L-Prolyl-tRNA(Pro) + 34 L-Seryl-tRNA(Ser) + 28 L-Threonyl-tRNA(Thr) + 19 L-Tryptophanyl-tRNA(Trp) + 35 L-Valyl-tRNA(Val) + 24 L-Aspartyl-tRNA(Asp) + 17 L-Glutamyl-tRNA(Glu) => 2282 H+ + 2282 Phosphate + 1141 ADP + 1141 GDP + 25 tRNA(Tyr) + 27 tRNA(Ala) + 30 tRNA(Arg) + 35 tRNA(Asn) + 10 tRNA(Cys) + 14 tRNA(Gln) + 27 tRNA(Gly) + 13 tRNA(His) + 43 tRNA(Ile) + 69 tRNA(Leu) + 24 tRNA(Lys) + 23 tRNA(Met) + 50 tRNA(Phe) + 23 tRNA(Pro) + 34 tRNA(Ser) + 28 tRNA(Thr) + 19 tRNA(Trp) + 35 tRNA(Val) + 24 tRNA(Asp) + 17 tRNA (Glu) + PAS_chr1-1_0069_peptide  (cytoplasm)

1334. PAS_chr1-1_0069_Post_translation_PSTA_sec_RAC_complex
   PAS_chr1-1_0069_peptide => PAS_chr1-1_0069_translocate_1  (cytoplasm)

1335. PAS_chr1-1_0069_Post_translation_PSTA_sec_Ssa1_Ydj1_Snl1_complex
   H2O + ATP + PAS_chr1-1_0069_translocate_1 => H+ + Phosphate + ADP + PAS_chr1-1_0069_translocate_2  (cytoplasm)

1336. PAS_chr1-1_0069_Post_translation_PSTA_sec_SEC61SEC63C_complex
   PAS_chr1-1_0069_translocate_2 => PAS_chr1-1_0069_translocate_3  (cytoplasm)

1337. r_PAS_chr1-1_0072_peptide_translation
   1450 H2O + 725 ATP + 725 GTP + 14 L-Tyrosyl-tRNA(Tyr) + 35 L-Alanyl-tRNA(Ala) + 11 L-Arginyl-tRNA(Arg) + 20 L-Asparaginyl-tRNA(Asn) + 3 L-Cysteinyl-tRNA(Cys) + 12 L-Glutaminyl-tRNA(Gln) + 29 Glycyl-tRNA(Gly) + 11 L-Histidyl-tRNA(His) + 19 L-Isoleucyl-tRNA(Ile) + 29 L-Leucyl-tRNA(Leu) + 28 L-Lysine-tRNA (Lys) + 8 L-Methionyl-tRNA (Met) + 16 L-Phenylalanyl-tRNA(Phe) + 16 L-Prolyl-tRNA(Pro) + 22 L-Seryl-tRNA(Ser) + 15 L-Threonyl-tRNA(Thr) + 3 L-Tryptophanyl-tRNA(Trp) + 26 L-Valyl-tRNA(Val) + 21 L-Aspartyl-tRNA(Asp) + 24 L-Glutamyl-tRNA(Glu) => 1450 H+ + 1450 Phosphate + 725 ADP + 725 GDP + 14 tRNA(Tyr) + 35 tRNA(Ala) + 11 tRNA(Arg) + 20 tRNA(Asn) + 3 tRNA(Cys) + 12 tRNA(Gln) + 29 tRNA(Gly) + 11 tRNA(His) + 19 tRNA(Ile) + 29 tRNA(Leu) + 28 tRNA(Lys) + 8 tRNA(Met) + 16 tRNA(Phe) + 16 tRNA(Pro) + 22 tRNA(Ser) + 15 tRNA(Thr) + 3 tRNA(Trp) + 26 tRNA(Val) + 21 tRNA(Asp) + 24 tRNA (Glu) + PAS_chr1-1_0072_peptide  (cytoplasm)

1338. PAS_chr1-1_0072 folding into c (PAS_chr1-1_0072_folding_c)
   PAS_chr1-1_0072_peptide => PAS_chr1-1_0072_folding  (cytoplasm)

1339. FBA2_no_1_fwd_complex_formation
   PAS_chr1-1_0072_folding => FBA2_no_1_fwd_complex  (cytoplasm)

1340. FBA2_no_1_rvs_complex_formation
   PAS_chr1-1_0072_folding => FBA2_no_1_rvs_complex  (cytoplasm)

1341. FBA3_no_1_fwd_complex_formation
   PAS_chr1-1_0072_folding => FBA3_no_1_fwd_complex  (cytoplasm)

1342. FBA3_no_1_rvs_complex_formation
   PAS_chr1-1_0072_folding => FBA3_no_1_rvs_complex  (cytoplasm)

1343. FBA_no_1_fwd_complex_formation
   PAS_chr1-1_0072_folding => FBA_no_1_fwd_complex  (cytoplasm)

1344. FBA_no_1_rvs_complex_formation
   PAS_chr1-1_0072_folding => FBA_no_1_rvs_complex  (cytoplasm)

1345. FBAx_no_1_fwd_complex_formation
   PAS_chr1-1_0072_folding => FBAx_no_1_fwd_complex  (cytoplasm)

1346. FBAx_no_1_rvs_complex_formation
   PAS_chr1-1_0072_folding => FBAx_no_1_rvs_complex  (cytoplasm)

1347. FBA3x_no_1_fwd_complex_formation
   PAS_chr1-1_0072_folding => FBA3x_no_1_fwd_complex  (cytoplasm)

1348. FBA3x_no_1_rvs_complex_formation
   PAS_chr1-1_0072_folding => FBA3x_no_1_rvs_complex  (cytoplasm)

1349. PAS_chr1-1_0072 Misfolding (PAS_chr1-1_0072_misfold_c)
   PAS_chr1-1_0072_folding => PAS_chr1-1_0072_misfolding  (cytoplasm)

1350. PAS_chr1-1_0072 Misfolding (PAS_chr1-1_0072_degradation_misfolding_c)
   PAS_chr1-1_0072_misfolding => PAS_chr1-1_0072_subunit  (cytoplasm)

1351. r_PAS_chr1-1_0072_subunit_degradation
   469 H2O + 469 ATP + PAS_chr1-1_0072_subunit => 469 H+ + 469 Phosphate + 12 L-Glutamine + 24 L-Glutamate + 469 ADP + 8 L-Methionine + 22 L-Serine + 35 L-Alanine + 21 L-Aspartate + 29 Glycine + 20 L-Asparagine + 11 L-Arginine + 3 L-Tryptophan + 16 L-Phenylalanine + 28 L-Lysine + 14 L-Tyrosine + 15 L-Threonine + 3 L-Cysteine + 29 L-Leucine + 11 L-Histidine + 26 L-Valine + 16 L-Proline + 19 L-Isoleucine  (cytoplasm)

1352. r_PAS_chr1-1_0079_peptide_translation
   1674 H2O + 837 ATP + 837 GTP + 18 L-Tyrosyl-tRNA(Tyr) + 14 L-Alanyl-tRNA(Ala) + 10 L-Arginyl-tRNA(Arg) + 24 L-Asparaginyl-tRNA(Asn) + 5 L-Cysteinyl-tRNA(Cys) + 16 L-Glutaminyl-tRNA(Gln) + 13 Glycyl-tRNA(Gly) + 4 L-Histidyl-tRNA(His) + 34 L-Isoleucyl-tRNA(Ile) + 57 L-Leucyl-tRNA(Leu) + 34 L-Lysine-tRNA (Lys) + 8 L-Methionyl-tRNA (Met) + 19 L-Phenylalanyl-tRNA(Phe) + 6 L-Prolyl-tRNA(Pro) + 36 L-Seryl-tRNA(Ser) + 23 L-Threonyl-tRNA(Thr) + 7 L-Tryptophanyl-tRNA(Trp) + 20 L-Valyl-tRNA(Val) + 30 L-Aspartyl-tRNA(Asp) + 40 L-Glutamyl-tRNA(Glu) => 1674 H+ + 1674 Phosphate + 837 ADP + 837 GDP + 18 tRNA(Tyr) + 14 tRNA(Ala) + 10 tRNA(Arg) + 24 tRNA(Asn) + 5 tRNA(Cys) + 16 tRNA(Gln) + 13 tRNA(Gly) + 4 tRNA(His) + 34 tRNA(Ile) + 57 tRNA(Leu) + 34 tRNA(Lys) + 8 tRNA(Met) + 19 tRNA(Phe) + 6 tRNA(Pro) + 36 tRNA(Ser) + 23 tRNA(Thr) + 7 tRNA(Trp) + 20 tRNA(Val) + 30 tRNA(Asp) + 40 tRNA (Glu) + PAS_chr1-1_0079_peptide  (cytoplasm)

1353. PAS_chr1-1_0079 folding into c (PAS_chr1-1_0079_folding_c)
   PAS_chr1-1_0079_peptide => PAS_chr1-1_0079_folding  (cytoplasm)

1354. NTP1_no_5_fwd_complex_formation
   PAS_chr1-1_0079_folding => NTP1_no_5_fwd_complex  (cytoplasm)

1355. PAS_chr1-1_0079 Misfolding (PAS_chr1-1_0079_misfold_c)
   PAS_chr1-1_0079_folding => PAS_chr1-1_0079_misfolding  (cytoplasm)

1356. PAS_chr1-1_0079 Misfolding (PAS_chr1-1_0079_degradation_misfolding_c)
   PAS_chr1-1_0079_misfolding => PAS_chr1-1_0079_subunit  (cytoplasm)

1357. r_PAS_chr1-1_0079_subunit_degradation
   542 H2O + 542 ATP + PAS_chr1-1_0079_subunit => 542 H+ + 542 Phosphate + 16 L-Glutamine + 40 L-Glutamate + 542 ADP + 8 L-Methionine + 36 L-Serine + 14 L-Alanine + 30 L-Aspartate + 13 Glycine + 24 L-Asparagine + 10 L-Arginine + 7 L-Tryptophan + 19 L-Phenylalanine + 34 L-Lysine + 18 L-Tyrosine + 23 L-Threonine + 5 L-Cysteine + 57 L-Leucine + 4 L-Histidine + 20 L-Valine + 6 L-Proline + 34 L-Isoleucine  (cytoplasm)

1358. r_PAS_chr1-1_0081_peptide_translation
   1290 H2O + 645 ATP + 645 GTP + 12 L-Tyrosyl-tRNA(Tyr) + 23 L-Alanyl-tRNA(Ala) + 15 L-Arginyl-tRNA(Arg) + 15 L-Asparaginyl-tRNA(Asn) + 5 L-Cysteinyl-tRNA(Cys) + 18 L-Glutaminyl-tRNA(Gln) + 33 Glycyl-tRNA(Gly) + 7 L-Histidyl-tRNA(His) + 25 L-Isoleucyl-tRNA(Ile) + 30 L-Leucyl-tRNA(Leu) + 16 L-Lysine-tRNA (Lys) + 12 L-Methionyl-tRNA (Met) + 11 L-Phenylalanyl-tRNA(Phe) + 13 L-Prolyl-tRNA(Pro) + 22 L-Seryl-tRNA(Ser) + 18 L-Threonyl-tRNA(Thr) + 3 L-Tryptophanyl-tRNA(Trp) + 28 L-Valyl-tRNA(Val) + 4 L-Aspartyl-tRNA(Asp) + 12 L-Glutamyl-tRNA(Glu) => 1290 H+ + 1290 Phosphate + 645 ADP + 645 GDP + 12 tRNA(Tyr) + 23 tRNA(Ala) + 15 tRNA(Arg) + 15 tRNA(Asn) + 5 tRNA(Cys) + 18 tRNA(Gln) + 33 tRNA(Gly) + 7 tRNA(His) + 25 tRNA(Ile) + 30 tRNA(Leu) + 16 tRNA(Lys) + 12 tRNA(Met) + 11 tRNA(Phe) + 13 tRNA(Pro) + 22 tRNA(Ser) + 18 tRNA(Thr) + 3 tRNA(Trp) + 28 tRNA(Val) + 4 tRNA(Asp) + 12 tRNA (Glu) + PAS_chr1-1_0081_peptide  (cytoplasm)

1359. PAS_chr1-1_0081_Post_translation_PSTA_sec_RAC_complex
   PAS_chr1-1_0081_peptide => PAS_chr1-1_0081_translocate_1  (cytoplasm)

1360. PAS_chr1-1_0081_Post_translation_PSTA_sec_Ssa1_Ydj1_Snl1_complex
   H2O + ATP + PAS_chr1-1_0081_translocate_1 => H+ + Phosphate + ADP + PAS_chr1-1_0081_translocate_2  (cytoplasm)

1361. PAS_chr1-1_0081_Post_translation_PSTA_sec_SEC61SEC63C_complex
   PAS_chr1-1_0081_translocate_2 => PAS_chr1-1_0081_translocate_3  (cytoplasm)

1362. r_PAS_chr1-1_0103_peptide_translation
   1226 H2O + 613 ATP + 613 GTP + 11 L-Tyrosyl-tRNA(Tyr) + 16 L-Alanyl-tRNA(Ala) + 11 L-Arginyl-tRNA(Arg) + 9 L-Asparaginyl-tRNA(Asn) + 6 L-Cysteinyl-tRNA(Cys) + 16 L-Glutaminyl-tRNA(Gln) + 18 Glycyl-tRNA(Gly) + 9 L-Histidyl-tRNA(His) + 23 L-Isoleucyl-tRNA(Ile) + 23 L-Leucyl-tRNA(Leu) + 13 L-Lysine-tRNA (Lys) + 5 L-Methionyl-tRNA (Met) + 17 L-Phenylalanyl-tRNA(Phe) + 24 L-Prolyl-tRNA(Pro) + 24 L-Seryl-tRNA(Ser) + 22 L-Threonyl-tRNA(Thr) + 10 L-Tryptophanyl-tRNA(Trp) + 13 L-Valyl-tRNA(Val) + 21 L-Aspartyl-tRNA(Asp) + 15 L-Glutamyl-tRNA(Glu) => 1226 H+ + 1226 Phosphate + 613 ADP + 613 GDP + 11 tRNA(Tyr) + 16 tRNA(Ala) + 11 tRNA(Arg) + 9 tRNA(Asn) + 6 tRNA(Cys) + 16 tRNA(Gln) + 18 tRNA(Gly) + 9 tRNA(His) + 23 tRNA(Ile) + 23 tRNA(Leu) + 13 tRNA(Lys) + 5 tRNA(Met) + 17 tRNA(Phe) + 24 tRNA(Pro) + 24 tRNA(Ser) + 22 tRNA(Thr) + 10 tRNA(Trp) + 13 tRNA(Val) + 21 tRNA(Asp) + 15 tRNA (Glu) + PAS_chr1-1_0103_peptide  (cytoplasm)

1363. PAS_chr1-1_0103 signal peptide recognition (PAS_chr1-1_0103_co_translation_TC_sec_SRPC_complex)
   PAS_chr1-1_0103_peptide => PAS_chr1-1_0103_translocate_1  (cytoplasm)

1364. PAS_chr1-1_0103 signal peptide recognition (PAS_chr1-1_0103_co_translation_TC_sec_SRC_complex)
   PAS_chr1-1_0103_translocate_1 => PAS_chr1-1_0103_translocate_2  (cytoplasm)

1365. Biding of PAS_chr1-1_0103-SRPC-SRC to the translocator SEC61C SRCPC and SRC dissociation (PAS_chr1-1_0103_co_translation_TC_sec_SEC61C_complex)
   2 H2O + 2 GTP + PAS_chr1-1_0103_translocate_2 => H+ + 2 Phosphate + 2 GDP + PAS_chr1-1_0103_translocate_3  (cytoplasm)

1366. Biding of PAS_chr1-1_0103-SRPC-SRC to the translocator SEC61C alternative SRCPC and SRC dissociation (PAS_chr1-1_0103_co_translation_TC_sec_SSH1C_complex)
   2 H2O + 2 GTP + PAS_chr1-1_0103_translocate_2 => H+ + 2 Phosphate + 2 GDP + PAS_chr1-1_0103_translocate_3  (cytoplasm)

1367. r_PAS_chr1-1_0107_peptide_translation
   1834 H2O + 917 ATP + 917 GTP + 17 L-Tyrosyl-tRNA(Tyr) + 40 L-Alanyl-tRNA(Ala) + 14 L-Arginyl-tRNA(Arg) + 21 L-Asparaginyl-tRNA(Asn) + 5 L-Cysteinyl-tRNA(Cys) + 18 L-Glutaminyl-tRNA(Gln) + 52 Glycyl-tRNA(Gly) + 4 L-Histidyl-tRNA(His) + 29 L-Isoleucyl-tRNA(Ile) + 30 L-Leucyl-tRNA(Leu) + 33 L-Lysine-tRNA (Lys) + 8 L-Methionyl-tRNA (Met) + 20 L-Phenylalanyl-tRNA(Phe) + 16 L-Prolyl-tRNA(Pro) + 36 L-Seryl-tRNA(Ser) + 18 L-Threonyl-tRNA(Thr) + 6 L-Tryptophanyl-tRNA(Trp) + 38 L-Valyl-tRNA(Val) + 18 L-Aspartyl-tRNA(Asp) + 35 L-Glutamyl-tRNA(Glu) => 1834 H+ + 1834 Phosphate + 917 ADP + 917 GDP + 17 tRNA(Tyr) + 40 tRNA(Ala) + 14 tRNA(Arg) + 21 tRNA(Asn) + 5 tRNA(Cys) + 18 tRNA(Gln) + 52 tRNA(Gly) + 4 tRNA(His) + 29 tRNA(Ile) + 30 tRNA(Leu) + 33 tRNA(Lys) + 8 tRNA(Met) + 20 tRNA(Phe) + 16 tRNA(Pro) + 36 tRNA(Ser) + 18 tRNA(Thr) + 6 tRNA(Trp) + 38 tRNA(Val) + 18 tRNA(Asp) + 35 tRNA (Glu) + PAS_chr1-1_0107_peptide  (cytoplasm)

1368. PAS_chr1-1_0107 folding into c (PAS_chr1-1_0107_folding_c)
   PAS_chr1-1_0107_peptide => PAS_chr1-1_0107_folding  (cytoplasm)

1369. GLUDyi_no_1_fwd_complex_formation
   PAS_chr1-1_0107_folding => GLUDyi_no_1_fwd_complex  (cytoplasm)

1370. PAS_chr1-1_0107 Misfolding (PAS_chr1-1_0107_misfold_c)
   PAS_chr1-1_0107_folding => PAS_chr1-1_0107_misfolding  (cytoplasm)

1371. PAS_chr1-1_0107 Misfolding (PAS_chr1-1_0107_degradation_misfolding_c)
   PAS_chr1-1_0107_misfolding => PAS_chr1-1_0107_subunit  (cytoplasm)

1372. r_PAS_chr1-1_0107_subunit_degradation
   594 H2O + 594 ATP + PAS_chr1-1_0107_subunit => 594 H+ + 594 Phosphate + 18 L-Glutamine + 35 L-Glutamate + 594 ADP + 8 L-Methionine + 36 L-Serine + 40 L-Alanine + 18 L-Aspartate + 52 Glycine + 21 L-Asparagine + 14 L-Arginine + 6 L-Tryptophan + 20 L-Phenylalanine + 33 L-Lysine + 17 L-Tyrosine + 18 L-Threonine + 5 L-Cysteine + 30 L-Leucine + 4 L-Histidine + 38 L-Valine + 16 L-Proline + 29 L-Isoleucine  (cytoplasm)

1373. r_PAS_chr1-1_0111_peptide_translation
   2850 H2O + 1425 ATP + 1425 GTP + 29 L-Tyrosyl-tRNA(Tyr) + 53 L-Alanyl-tRNA(Ala) + 36 L-Arginyl-tRNA(Arg) + 28 L-Asparaginyl-tRNA(Asn) + 9 L-Cysteinyl-tRNA(Cys) + 26 L-Glutaminyl-tRNA(Gln) + 47 Glycyl-tRNA(Gly) + 21 L-Histidyl-tRNA(His) + 33 L-Isoleucyl-tRNA(Ile) + 74 L-Leucyl-tRNA(Leu) + 41 L-Lysine-tRNA (Lys) + 8 L-Methionyl-tRNA (Met) + 22 L-Phenylalanyl-tRNA(Phe) + 30 L-Prolyl-tRNA(Pro) + 52 L-Seryl-tRNA(Ser) + 48 L-Threonyl-tRNA(Thr) + 10 L-Tryptophanyl-tRNA(Trp) + 60 L-Valyl-tRNA(Val) + 38 L-Aspartyl-tRNA(Asp) + 47 L-Glutamyl-tRNA(Glu) => 2850 H+ + 2850 Phosphate + 1425 ADP + 1425 GDP + 29 tRNA(Tyr) + 53 tRNA(Ala) + 36 tRNA(Arg) + 28 tRNA(Asn) + 9 tRNA(Cys) + 26 tRNA(Gln) + 47 tRNA(Gly) + 21 tRNA(His) + 33 tRNA(Ile) + 74 tRNA(Leu) + 41 tRNA(Lys) + 8 tRNA(Met) + 22 tRNA(Phe) + 30 tRNA(Pro) + 52 tRNA(Ser) + 48 tRNA(Thr) + 10 tRNA(Trp) + 60 tRNA(Val) + 38 tRNA(Asp) + 47 tRNA (Glu) + PAS_chr1-1_0111_peptide  (cytoplasm)

1374. PAS_chr1-1_0111 folding into c (PAS_chr1-1_0111_folding_c)
   PAS_chr1-1_0111_peptide => PAS_chr1-1_0111_folding  (cytoplasm)

1375. AMPTASECG_no_4_fwd_complex_formation
   PAS_chr1-1_0111_folding => AMPTASECG_no_4_fwd_complex  (cytoplasm)

1376. PAS_chr1-1_0111 Misfolding (PAS_chr1-1_0111_misfold_c)
   PAS_chr1-1_0111_folding => PAS_chr1-1_0111_misfolding  (cytoplasm)

1377. PAS_chr1-1_0111 Misfolding (PAS_chr1-1_0111_degradation_misfolding_c)
   PAS_chr1-1_0111_misfolding => PAS_chr1-1_0111_subunit  (cytoplasm)

1378. r_PAS_chr1-1_0111_subunit_degradation
   924 H2O + 924 ATP + PAS_chr1-1_0111_subunit => 924 H+ + 924 Phosphate + 26 L-Glutamine + 47 L-Glutamate + 924 ADP + 8 L-Methionine + 52 L-Serine + 53 L-Alanine + 38 L-Aspartate + 47 Glycine + 28 L-Asparagine + 36 L-Arginine + 10 L-Tryptophan + 22 L-Phenylalanine + 41 L-Lysine + 29 L-Tyrosine + 48 L-Threonine + 9 L-Cysteine + 74 L-Leucine + 21 L-Histidine + 60 L-Valine + 30 L-Proline + 33 L-Isoleucine  (cytoplasm)

1379. r_PAS_chr1-1_0114_peptide_translation
   1478 H2O + 739 ATP + 739 GTP + 12 L-Tyrosyl-tRNA(Tyr) + 21 L-Alanyl-tRNA(Ala) + 12 L-Arginyl-tRNA(Arg) + 17 L-Asparaginyl-tRNA(Asn) + 8 L-Cysteinyl-tRNA(Cys) + 8 L-Glutaminyl-tRNA(Gln) + 28 Glycyl-tRNA(Gly) + 7 L-Histidyl-tRNA(His) + 27 L-Isoleucyl-tRNA(Ile) + 36 L-Leucyl-tRNA(Leu) + 31 L-Lysine-tRNA (Lys) + 7 L-Methionyl-tRNA (Met) + 16 L-Phenylalanyl-tRNA(Phe) + 7 L-Prolyl-tRNA(Pro) + 26 L-Seryl-tRNA(Ser) + 16 L-Threonyl-tRNA(Thr) + 5 L-Tryptophanyl-tRNA(Trp) + 33 L-Valyl-tRNA(Val) + 30 L-Aspartyl-tRNA(Asp) + 22 L-Glutamyl-tRNA(Glu) => 1478 H+ + 1478 Phosphate + 739 ADP + 739 GDP + 12 tRNA(Tyr) + 21 tRNA(Ala) + 12 tRNA(Arg) + 17 tRNA(Asn) + 8 tRNA(Cys) + 8 tRNA(Gln) + 28 tRNA(Gly) + 7 tRNA(His) + 27 tRNA(Ile) + 36 tRNA(Leu) + 31 tRNA(Lys) + 7 tRNA(Met) + 16 tRNA(Phe) + 7 tRNA(Pro) + 26 tRNA(Ser) + 16 tRNA(Thr) + 5 tRNA(Trp) + 33 tRNA(Val) + 30 tRNA(Asp) + 22 tRNA (Glu) + PAS_chr1-1_0114_peptide  (cytoplasm)

1380. PAS_chr1-1_0114 folding into c (PAS_chr1-1_0114_folding_c)
   PAS_chr1-1_0114_peptide => PAS_chr1-1_0114_folding  (cytoplasm)

1381. NTP1_no_6_fwd_complex_formation
   PAS_chr1-1_0114_folding => NTP1_no_6_fwd_complex  (cytoplasm)

1382. PAS_chr1-1_0114 Misfolding (PAS_chr1-1_0114_misfold_c)
   PAS_chr1-1_0114_folding => PAS_chr1-1_0114_misfolding  (cytoplasm)

1383. PAS_chr1-1_0114 Misfolding (PAS_chr1-1_0114_degradation_misfolding_c)
   PAS_chr1-1_0114_misfolding => PAS_chr1-1_0114_subunit  (cytoplasm)

1384. r_PAS_chr1-1_0114_subunit_degradation
   478 H2O + 478 ATP + PAS_chr1-1_0114_subunit => 478 H+ + 478 Phosphate + 8 L-Glutamine + 22 L-Glutamate + 478 ADP + 7 L-Methionine + 26 L-Serine + 21 L-Alanine + 30 L-Aspartate + 28 Glycine + 17 L-Asparagine + 12 L-Arginine + 5 L-Tryptophan + 16 L-Phenylalanine + 31 L-Lysine + 12 L-Tyrosine + 16 L-Threonine + 8 L-Cysteine + 36 L-Leucine + 7 L-Histidine + 33 L-Valine + 7 L-Proline + 27 L-Isoleucine  (cytoplasm)

1385. r_PAS_chr1-1_0117_peptide_translation
   4890 H2O + 2445 ATP + 2445 GTP + 12 L-Tyrosyl-tRNA(Tyr) + 97 L-Alanyl-tRNA(Ala) + 60 L-Arginyl-tRNA(Arg) + 40 L-Asparaginyl-tRNA(Asn) + 14 L-Cysteinyl-tRNA(Cys) + 35 L-Glutaminyl-tRNA(Gln) + 75 Glycyl-tRNA(Gly) + 23 L-Histidyl-tRNA(His) + 87 L-Isoleucyl-tRNA(Ile) + 133 L-Leucyl-tRNA(Leu) + 62 L-Lysine-tRNA (Lys) + 22 L-Methionyl-tRNA (Met) + 57 L-Phenylalanyl-tRNA(Phe) + 48 L-Prolyl-tRNA(Pro) + 111 L-Seryl-tRNA(Ser) + 81 L-Threonyl-tRNA(Thr) + 18 L-Tryptophanyl-tRNA(Trp) + 103 L-Valyl-tRNA(Val) + 80 L-Aspartyl-tRNA(Asp) + 64 L-Glutamyl-tRNA(Glu) => 4890 H+ + 4890 Phosphate + 2445 ADP + 2445 GDP + 12 tRNA(Tyr) + 97 tRNA(Ala) + 60 tRNA(Arg) + 40 tRNA(Asn) + 14 tRNA(Cys) + 35 tRNA(Gln) + 75 tRNA(Gly) + 23 tRNA(His) + 87 tRNA(Ile) + 133 tRNA(Leu) + 62 tRNA(Lys) + 22 tRNA(Met) + 57 tRNA(Phe) + 48 tRNA(Pro) + 111 tRNA(Ser) + 81 tRNA(Thr) + 18 tRNA(Trp) + 103 tRNA(Val) + 80 tRNA(Asp) + 64 tRNA (Glu) + PAS_chr1-1_0117_peptide  (cytoplasm)

1386. PAS_chr1-1_0117_Post_translation_PSTA_sec_RAC_complex
   PAS_chr1-1_0117_peptide => PAS_chr1-1_0117_translocate_1  (cytoplasm)

1387. PAS_chr1-1_0117_Post_translation_PSTA_sec_Ssa1_Ydj1_Snl1_complex
   H2O + ATP + PAS_chr1-1_0117_translocate_1 => H+ + Phosphate + ADP + PAS_chr1-1_0117_translocate_2  (cytoplasm)

1388. PAS_chr1-1_0117_Post_translation_PSTA_sec_SEC61SEC63C_complex
   PAS_chr1-1_0117_translocate_2 => PAS_chr1-1_0117_translocate_3  (cytoplasm)

1389. r_PAS_chr1-1_0124_peptide_translation
   374 H2O + 187 ATP + 187 GTP + 5 L-Tyrosyl-tRNA(Tyr) + 4 L-Alanyl-tRNA(Ala) + 6 L-Arginyl-tRNA(Arg) + 7 L-Asparaginyl-tRNA(Asn) + 3 L-Cysteinyl-tRNA(Cys) + 5 L-Glutaminyl-tRNA(Gln) + 3 Glycyl-tRNA(Gly) + 4 L-Histidyl-tRNA(His) + 4 L-Isoleucyl-tRNA(Ile) + 8 L-Leucyl-tRNA(Leu) + 6 L-Lysine-tRNA (Lys) + 3 L-Methionyl-tRNA (Met) + 2 L-Phenylalanyl-tRNA(Phe) + 4 L-Prolyl-tRNA(Pro) + 8 L-Seryl-tRNA(Ser) + L-Threonyl-tRNA(Thr) + L-Tryptophanyl-tRNA(Trp) + 5 L-Valyl-tRNA(Val) + 8 L-Aspartyl-tRNA(Asp) + 6 L-Glutamyl-tRNA(Glu) => 374 H+ + 374 Phosphate + 187 ADP + 187 GDP + 5 tRNA(Tyr) + 4 tRNA(Ala) + 6 tRNA(Arg) + 7 tRNA(Asn) + 3 tRNA(Cys) + 5 tRNA(Gln) + 3 tRNA(Gly) + 4 tRNA(His) + 4 tRNA(Ile) + 8 tRNA(Leu) + 6 tRNA(Lys) + 3 tRNA(Met) + 2 tRNA(Phe) + 4 tRNA(Pro) + 8 tRNA(Ser) + tRNA(Thr) + tRNA(Trp) + 5 tRNA(Val) + 8 tRNA(Asp) + 6 tRNA (Glu) + PAS_chr1-1_0124_peptide  (cytoplasm)

1390. r_PAS_chr1-1_0127_peptide_translation
   1558 H2O + 779 ATP + 779 GTP + 18 L-Tyrosyl-tRNA(Tyr) + 29 L-Alanyl-tRNA(Ala) + 8 L-Arginyl-tRNA(Arg) + 11 L-Asparaginyl-tRNA(Asn) + 2 L-Cysteinyl-tRNA(Cys) + 6 L-Glutaminyl-tRNA(Gln) + 33 Glycyl-tRNA(Gly) + 12 L-Histidyl-tRNA(His) + 23 L-Isoleucyl-tRNA(Ile) + 43 L-Leucyl-tRNA(Leu) + 23 L-Lysine-tRNA (Lys) + 7 L-Methionyl-tRNA (Met) + 14 L-Phenylalanyl-tRNA(Phe) + 13 L-Prolyl-tRNA(Pro) + 34 L-Seryl-tRNA(Ser) + 21 L-Threonyl-tRNA(Thr) + 4 L-Tryptophanyl-tRNA(Trp) + 37 L-Valyl-tRNA(Val) + 25 L-Aspartyl-tRNA(Asp) + 26 L-Glutamyl-tRNA(Glu) => 1558 H+ + 1558 Phosphate + 779 ADP + 779 GDP + 18 tRNA(Tyr) + 29 tRNA(Ala) + 8 tRNA(Arg) + 11 tRNA(Asn) + 2 tRNA(Cys) + 6 tRNA(Gln) + 33 tRNA(Gly) + 12 tRNA(His) + 23 tRNA(Ile) + 43 tRNA(Leu) + 23 tRNA(Lys) + 7 tRNA(Met) + 14 tRNA(Phe) + 13 tRNA(Pro) + 34 tRNA(Ser) + 21 tRNA(Thr) + 4 tRNA(Trp) + 37 tRNA(Val) + 25 tRNA(Asp) + 26 tRNA (Glu) + PAS_chr1-1_0127_peptide  (cytoplasm)

1391. PAS_chr1-1_0127 signal peptide recognition (PAS_chr1-1_0127_co_translation_TC_sec_SRPC_complex)
   PAS_chr1-1_0127_peptide => PAS_chr1-1_0127_translocate_1  (cytoplasm)

1392. PAS_chr1-1_0127 signal peptide recognition (PAS_chr1-1_0127_co_translation_TC_sec_SRC_complex)
   PAS_chr1-1_0127_translocate_1 => PAS_chr1-1_0127_translocate_2  (cytoplasm)

1393. Biding of PAS_chr1-1_0127-SRPC-SRC to the translocator SEC61C SRCPC and SRC dissociation (PAS_chr1-1_0127_co_translation_TC_sec_SEC61C_complex)
   2 H2O + 2 GTP + PAS_chr1-1_0127_translocate_2 => H+ + 2 Phosphate + 2 GDP + PAS_chr1-1_0127_translocate_3  (cytoplasm)

1394. Biding of PAS_chr1-1_0127-SRPC-SRC to the translocator SEC61C alternative SRCPC and SRC dissociation (PAS_chr1-1_0127_co_translation_TC_sec_SSH1C_complex)
   2 H2O + 2 GTP + PAS_chr1-1_0127_translocate_2 => H+ + 2 Phosphate + 2 GDP + PAS_chr1-1_0127_translocate_3  (cytoplasm)

1395. r_PAS_chr1-1_0129_peptide_translation
   1610 H2O + 805 ATP + 805 GTP + 15 L-Tyrosyl-tRNA(Tyr) + 16 L-Alanyl-tRNA(Ala) + 15 L-Arginyl-tRNA(Arg) + 26 L-Asparaginyl-tRNA(Asn) + 8 L-Cysteinyl-tRNA(Cys) + 15 L-Glutaminyl-tRNA(Gln) + 19 Glycyl-tRNA(Gly) + 20 L-Histidyl-tRNA(His) + 27 L-Isoleucyl-tRNA(Ile) + 36 L-Leucyl-tRNA(Leu) + 26 L-Lysine-tRNA (Lys) + 6 L-Methionyl-tRNA (Met) + 20 L-Phenylalanyl-tRNA(Phe) + 23 L-Prolyl-tRNA(Pro) + 27 L-Seryl-tRNA(Ser) + 19 L-Threonyl-tRNA(Thr) + 10 L-Tryptophanyl-tRNA(Trp) + 23 L-Valyl-tRNA(Val) + 28 L-Aspartyl-tRNA(Asp) + 23 L-Glutamyl-tRNA(Glu) => 1610 H+ + 1610 Phosphate + 805 ADP + 805 GDP + 15 tRNA(Tyr) + 16 tRNA(Ala) + 15 tRNA(Arg) + 26 tRNA(Asn) + 8 tRNA(Cys) + 15 tRNA(Gln) + 19 tRNA(Gly) + 20 tRNA(His) + 27 tRNA(Ile) + 36 tRNA(Leu) + 26 tRNA(Lys) + 6 tRNA(Met) + 20 tRNA(Phe) + 23 tRNA(Pro) + 27 tRNA(Ser) + 19 tRNA(Thr) + 10 tRNA(Trp) + 23 tRNA(Val) + 28 tRNA(Asp) + 23 tRNA (Glu) + PAS_chr1-1_0129_peptide  (cytoplasm)

1396. r_PAS_chr1-1_0132_peptide_translation
   1234 H2O + 617 ATP + 617 GTP + 8 L-Tyrosyl-tRNA(Tyr) + 30 L-Alanyl-tRNA(Ala) + 14 L-Arginyl-tRNA(Arg) + 9 L-Asparaginyl-tRNA(Asn) + 2 L-Cysteinyl-tRNA(Cys) + 10 L-Glutaminyl-tRNA(Gln) + 29 Glycyl-tRNA(Gly) + 13 L-Histidyl-tRNA(His) + 18 L-Isoleucyl-tRNA(Ile) + 30 L-Leucyl-tRNA(Leu) + 8 L-Lysine-tRNA (Lys) + 9 L-Methionyl-tRNA (Met) + 11 L-Phenylalanyl-tRNA(Phe) + 18 L-Prolyl-tRNA(Pro) + 23 L-Seryl-tRNA(Ser) + 15 L-Threonyl-tRNA(Thr) + 27 L-Valyl-tRNA(Val) + 17 L-Aspartyl-tRNA(Asp) + 17 L-Glutamyl-tRNA(Glu) => 1234 H+ + 1234 Phosphate + 617 ADP + 617 GDP + 8 tRNA(Tyr) + 30 tRNA(Ala) + 14 tRNA(Arg) + 9 tRNA(Asn) + 2 tRNA(Cys) + 10 tRNA(Gln) + 29 tRNA(Gly) + 13 tRNA(His) + 18 tRNA(Ile) + 30 tRNA(Leu) + 8 tRNA(Lys) + 9 tRNA(Met) + 11 tRNA(Phe) + 18 tRNA(Pro) + 23 tRNA(Ser) + 15 tRNA(Thr) + 27 tRNA(Val) + 17 tRNA(Asp) + 17 tRNA (Glu) + PAS_chr1-1_0132_peptide  (cytoplasm)

1397. PAS_chr1-1_0132 folding into c (PAS_chr1-1_0132_folding_c)
   PAS_chr1-1_0132_peptide => PAS_chr1-1_0132_folding  (cytoplasm)

1398. PUNP1m_no_1_fwd_complex_formation
   PAS_chr1-1_0132_folding => PUNP1m_no_1_fwd_complex  (cytoplasm)

1399. PUNP1m_no_1_rvs_complex_formation
   PAS_chr1-1_0132_folding => PUNP1m_no_1_rvs_complex  (cytoplasm)

1400. PUNP3m_no_1_fwd_complex_formation
   PAS_chr1-1_0132_folding => PUNP3m_no_1_fwd_complex  (cytoplasm)

1401. PUNP3m_no_1_rvs_complex_formation
   PAS_chr1-1_0132_folding => PUNP3m_no_1_rvs_complex  (cytoplasm)

1402. PUNP7_no_1_fwd_complex_formation
   PAS_chr1-1_0132_folding => PUNP7_no_1_fwd_complex  (cytoplasm)

1403. PUNP7_no_1_rvs_complex_formation
   PAS_chr1-1_0132_folding => PUNP7_no_1_rvs_complex  (cytoplasm)

1404. TMDPP_no_1_fwd_complex_formation
   PAS_chr1-1_0132_folding => TMDPP_no_1_fwd_complex  (cytoplasm)

1405. TMDPP_no_1_rvs_complex_formation
   PAS_chr1-1_0132_folding => TMDPP_no_1_rvs_complex  (cytoplasm)

1406. NP1_no_1_fwd_complex_formation
   PAS_chr1-1_0132_folding => NP1_no_1_fwd_complex  (cytoplasm)

1407. NP1_no_1_rvs_complex_formation
   PAS_chr1-1_0132_folding => NP1_no_1_rvs_complex  (cytoplasm)

1408. DURIPP_no_1_fwd_complex_formation
   PAS_chr1-1_0132_folding => DURIPP_no_1_fwd_complex  (cytoplasm)

1409. DURIPP_no_1_rvs_complex_formation
   PAS_chr1-1_0132_folding => DURIPP_no_1_rvs_complex  (cytoplasm)

1410. PUNP1_no_1_fwd_complex_formation
   PAS_chr1-1_0132_folding => PUNP1_no_1_fwd_complex  (cytoplasm)

1411. PUNP1_no_1_rvs_complex_formation
   PAS_chr1-1_0132_folding => PUNP1_no_1_rvs_complex  (cytoplasm)

1412. PUNP2_no_1_fwd_complex_formation
   PAS_chr1-1_0132_folding => PUNP2_no_1_fwd_complex  (cytoplasm)

1413. PUNP2_no_1_rvs_complex_formation
   PAS_chr1-1_0132_folding => PUNP2_no_1_rvs_complex  (cytoplasm)

1414. PUNP3_no_1_fwd_complex_formation
   PAS_chr1-1_0132_folding => PUNP3_no_1_fwd_complex  (cytoplasm)

1415. PUNP3_no_1_rvs_complex_formation
   PAS_chr1-1_0132_folding => PUNP3_no_1_rvs_complex  (cytoplasm)

1416. PUNP4_no_1_fwd_complex_formation
   PAS_chr1-1_0132_folding => PUNP4_no_1_fwd_complex  (cytoplasm)

1417. PUNP4_no_1_rvs_complex_formation
   PAS_chr1-1_0132_folding => PUNP4_no_1_rvs_complex  (cytoplasm)

1418. PUNP5_no_1_fwd_complex_formation
   PAS_chr1-1_0132_folding => PUNP5_no_1_fwd_complex  (cytoplasm)

1419. PUNP5_no_1_rvs_complex_formation
   PAS_chr1-1_0132_folding => PUNP5_no_1_rvs_complex  (cytoplasm)

1420. PUNP6_no_1_fwd_complex_formation
   PAS_chr1-1_0132_folding => PUNP6_no_1_fwd_complex  (cytoplasm)

1421. PUNP6_no_1_rvs_complex_formation
   PAS_chr1-1_0132_folding => PUNP6_no_1_rvs_complex  (cytoplasm)

1422. PAS_chr1-1_0132 Misfolding (PAS_chr1-1_0132_misfold_c)
   PAS_chr1-1_0132_folding => PAS_chr1-1_0132_misfolding  (cytoplasm)

1423. PAS_chr1-1_0132 Misfolding (PAS_chr1-1_0132_degradation_misfolding_c)
   PAS_chr1-1_0132_misfolding => PAS_chr1-1_0132_subunit  (cytoplasm)

1424. r_PAS_chr1-1_0132_subunit_degradation
   399 H2O + 399 ATP + PAS_chr1-1_0132_subunit => 399 H+ + 399 Phosphate + 10 L-Glutamine + 17 L-Glutamate + 399 ADP + 9 L-Methionine + 23 L-Serine + 30 L-Alanine + 17 L-Aspartate + 29 Glycine + 9 L-Asparagine + 14 L-Arginine + 11 L-Phenylalanine + 8 L-Lysine + 8 L-Tyrosine + 15 L-Threonine + 2 L-Cysteine + 30 L-Leucine + 13 L-Histidine + 27 L-Valine + 18 L-Proline + 18 L-Isoleucine  (cytoplasm)

1425. r_PAS_chr1-1_0155_peptide_translation
   886 H2O + 443 ATP + 443 GTP + 5 L-Tyrosyl-tRNA(Tyr) + 16 L-Alanyl-tRNA(Ala) + 7 L-Arginyl-tRNA(Arg) + 6 L-Asparaginyl-tRNA(Asn) + L-Cysteinyl-tRNA(Cys) + 11 L-Glutaminyl-tRNA(Gln) + 14 Glycyl-tRNA(Gly) + 2 L-Histidyl-tRNA(His) + 8 L-Isoleucyl-tRNA(Ile) + 19 L-Leucyl-tRNA(Leu) + 32 L-Lysine-tRNA (Lys) + 2 L-Methionyl-tRNA (Met) + 5 L-Phenylalanyl-tRNA(Phe) + 13 L-Prolyl-tRNA(Pro) + 21 L-Seryl-tRNA(Ser) + 9 L-Threonyl-tRNA(Thr) + L-Tryptophanyl-tRNA(Trp) + 19 L-Valyl-tRNA(Val) + 11 L-Aspartyl-tRNA(Asp) + 19 L-Glutamyl-tRNA(Glu) => 886 H+ + 886 Phosphate + 443 ADP + 443 GDP + 5 tRNA(Tyr) + 16 tRNA(Ala) + 7 tRNA(Arg) + 6 tRNA(Asn) + tRNA(Cys) + 11 tRNA(Gln) + 14 tRNA(Gly) + 2 tRNA(His) + 8 tRNA(Ile) + 19 tRNA(Leu) + 32 tRNA(Lys) + 2 tRNA(Met) + 5 tRNA(Phe) + 13 tRNA(Pro) + 21 tRNA(Ser) + 9 tRNA(Thr) + tRNA(Trp) + 19 tRNA(Val) + 11 tRNA(Asp) + 19 tRNA (Glu) + PAS_chr1-1_0155_peptide  (cytoplasm)

1426. r_PAS_chr1-1_0158_peptide_translation
   1058 H2O + 529 ATP + 529 GTP + 8 L-Tyrosyl-tRNA(Tyr) + 31 L-Alanyl-tRNA(Ala) + 6 L-Arginyl-tRNA(Arg) + 16 L-Asparaginyl-tRNA(Asn) + 4 L-Cysteinyl-tRNA(Cys) + 7 L-Glutaminyl-tRNA(Gln) + 27 Glycyl-tRNA(Gly) + 7 L-Histidyl-tRNA(His) + 10 L-Isoleucyl-tRNA(Ile) + 24 L-Leucyl-tRNA(Leu) + 7 L-Lysine-tRNA (Lys) + 9 L-Methionyl-tRNA (Met) + 22 L-Phenylalanyl-tRNA(Phe) + 8 L-Prolyl-tRNA(Pro) + 16 L-Seryl-tRNA(Ser) + 18 L-Threonyl-tRNA(Thr) + 6 L-Tryptophanyl-tRNA(Trp) + 22 L-Valyl-tRNA(Val) + 6 L-Aspartyl-tRNA(Asp) + 10 L-Glutamyl-tRNA(Glu) => 1058 H+ + 1058 Phosphate + 529 ADP + 529 GDP + 8 tRNA(Tyr) + 31 tRNA(Ala) + 6 tRNA(Arg) + 16 tRNA(Asn) + 4 tRNA(Cys) + 7 tRNA(Gln) + 27 tRNA(Gly) + 7 tRNA(His) + 10 tRNA(Ile) + 24 tRNA(Leu) + 7 tRNA(Lys) + 9 tRNA(Met) + 22 tRNA(Phe) + 8 tRNA(Pro) + 16 tRNA(Ser) + 18 tRNA(Thr) + 6 tRNA(Trp) + 22 tRNA(Val) + 6 tRNA(Asp) + 10 tRNA (Glu) + PAS_chr1-1_0158_peptide  (cytoplasm)

1427. PAS_chr1-1_0158_Post_translation_PSTA_sec_RAC_complex
   PAS_chr1-1_0158_peptide => PAS_chr1-1_0158_translocate_1  (cytoplasm)

1428. PAS_chr1-1_0158_Post_translation_PSTA_sec_Ssa1_Ydj1_Snl1_complex
   H2O + ATP + PAS_chr1-1_0158_translocate_1 => H+ + Phosphate + ADP + PAS_chr1-1_0158_translocate_2  (cytoplasm)

1429. PAS_chr1-1_0158_Post_translation_PSTA_sec_SEC61SEC63C_complex
   PAS_chr1-1_0158_translocate_2 => PAS_chr1-1_0158_translocate_3  (cytoplasm)

1430. r_PAS_chr1-1_0163_peptide_translation
   1238 H2O + 619 ATP + 619 GTP + 12 L-Tyrosyl-tRNA(Tyr) + 14 L-Alanyl-tRNA(Ala) + 19 L-Arginyl-tRNA(Arg) + 24 L-Asparaginyl-tRNA(Asn) + 14 L-Cysteinyl-tRNA(Cys) + 10 L-Glutaminyl-tRNA(Gln) + 18 Glycyl-tRNA(Gly) + 9 L-Histidyl-tRNA(His) + 24 L-Isoleucyl-tRNA(Ile) + 33 L-Leucyl-tRNA(Leu) + 13 L-Lysine-tRNA (Lys) + 7 L-Methionyl-tRNA (Met) + 9 L-Phenylalanyl-tRNA(Phe) + 10 L-Prolyl-tRNA(Pro) + 33 L-Seryl-tRNA(Ser) + 15 L-Threonyl-tRNA(Thr) + L-Tryptophanyl-tRNA(Trp) + 15 L-Valyl-tRNA(Val) + 16 L-Aspartyl-tRNA(Asp) + 13 L-Glutamyl-tRNA(Glu) => 1238 H+ + 1238 Phosphate + 619 ADP + 619 GDP + 12 tRNA(Tyr) + 14 tRNA(Ala) + 19 tRNA(Arg) + 24 tRNA(Asn) + 14 tRNA(Cys) + 10 tRNA(Gln) + 18 tRNA(Gly) + 9 tRNA(His) + 24 tRNA(Ile) + 33 tRNA(Leu) + 13 tRNA(Lys) + 7 tRNA(Met) + 9 tRNA(Phe) + 10 tRNA(Pro) + 33 tRNA(Ser) + 15 tRNA(Thr) + tRNA(Trp) + 15 tRNA(Val) + 16 tRNA(Asp) + 13 tRNA (Glu) + PAS_chr1-1_0163_peptide  (cytoplasm)

1431. PAS_chr1-1_0163 folding into c (PAS_chr1-1_0163_folding_c)
   PAS_chr1-1_0163_peptide => PAS_chr1-1_0163_folding  (cytoplasm)

1432. DCTPD_no_1_fwd_complex_formation
   PAS_chr1-1_0163_folding => DCTPD_no_1_fwd_complex  (cytoplasm)

1433. DCMPDA_no_1_fwd_complex_formation
   PAS_chr1-1_0163_folding => DCMPDA_no_1_fwd_complex  (cytoplasm)

1434. DCMPDA_no_1_rvs_complex_formation
   PAS_chr1-1_0163_folding => DCMPDA_no_1_rvs_complex  (cytoplasm)

1435. PAS_chr1-1_0163 Misfolding (PAS_chr1-1_0163_misfold_c)
   PAS_chr1-1_0163_folding => PAS_chr1-1_0163_misfolding  (cytoplasm)

1436. PAS_chr1-1_0163 Misfolding (PAS_chr1-1_0163_degradation_misfolding_c)
   PAS_chr1-1_0163_misfolding => PAS_chr1-1_0163_subunit  (cytoplasm)

1437. r_PAS_chr1-1_0163_subunit_degradation
   400 H2O + 400 ATP + PAS_chr1-1_0163_subunit => 400 H+ + 400 Phosphate + 10 L-Glutamine + 13 L-Glutamate + 400 ADP + 7 L-Methionine + 33 L-Serine + 14 L-Alanine + 16 L-Aspartate + 18 Glycine + 24 L-Asparagine + 19 L-Arginine + L-Tryptophan + 9 L-Phenylalanine + 13 L-Lysine + 12 L-Tyrosine + 15 L-Threonine + 14 L-Cysteine + 33 L-Leucine + 9 L-Histidine + 15 L-Valine + 10 L-Proline + 24 L-Isoleucine  (cytoplasm)

1438. r_PAS_chr1-1_0164_peptide_translation
   942 H2O + 471 ATP + 471 GTP + 5 L-Tyrosyl-tRNA(Tyr) + 12 L-Alanyl-tRNA(Ala) + 4 L-Arginyl-tRNA(Arg) + 10 L-Asparaginyl-tRNA(Asn) + L-Cysteinyl-tRNA(Cys) + 8 L-Glutaminyl-tRNA(Gln) + 16 Glycyl-tRNA(Gly) + 6 L-Histidyl-tRNA(His) + 15 L-Isoleucyl-tRNA(Ile) + 23 L-Leucyl-tRNA(Leu) + 20 L-Lysine-tRNA (Lys) + 5 L-Methionyl-tRNA (Met) + 13 L-Phenylalanyl-tRNA(Phe) + 18 L-Prolyl-tRNA(Pro) + 14 L-Seryl-tRNA(Ser) + 12 L-Threonyl-tRNA(Thr) + L-Tryptophanyl-tRNA(Trp) + 23 L-Valyl-tRNA(Val) + 15 L-Aspartyl-tRNA(Asp) + 14 L-Glutamyl-tRNA(Glu) => 942 H+ + 942 Phosphate + 471 ADP + 471 GDP + 5 tRNA(Tyr) + 12 tRNA(Ala) + 4 tRNA(Arg) + 10 tRNA(Asn) + tRNA(Cys) + 8 tRNA(Gln) + 16 tRNA(Gly) + 6 tRNA(His) + 15 tRNA(Ile) + 23 tRNA(Leu) + 20 tRNA(Lys) + 5 tRNA(Met) + 13 tRNA(Phe) + 18 tRNA(Pro) + 14 tRNA(Ser) + 12 tRNA(Thr) + tRNA(Trp) + 23 tRNA(Val) + 15 tRNA(Asp) + 14 tRNA (Glu) + PAS_chr1-1_0164_peptide  (cytoplasm)

1439. PAS_chr1-1_0164 folding into c (PAS_chr1-1_0164_folding_c)
   PAS_chr1-1_0164_peptide => PAS_chr1-1_0164_folding  (cytoplasm)

1440. FUMAC_no_1_fwd_complex_formation
   PAS_chr1-1_0164_folding => FUMAC_no_1_fwd_complex  (cytoplasm)

1441. PAS_chr1-1_0164 Misfolding (PAS_chr1-1_0164_misfold_c)
   PAS_chr1-1_0164_folding => PAS_chr1-1_0164_misfolding  (cytoplasm)

1442. PAS_chr1-1_0164 Misfolding (PAS_chr1-1_0164_degradation_misfolding_c)
   PAS_chr1-1_0164_misfolding => PAS_chr1-1_0164_subunit  (cytoplasm)

1443. r_PAS_chr1-1_0164_subunit_degradation
   304 H2O + 304 ATP + PAS_chr1-1_0164_subunit => 304 H+ + 304 Phosphate + 8 L-Glutamine + 14 L-Glutamate + 304 ADP + 5 L-Methionine + 14 L-Serine + 12 L-Alanine + 15 L-Aspartate + 16 Glycine + 10 L-Asparagine + 4 L-Arginine + L-Tryptophan + 13 L-Phenylalanine + 20 L-Lysine + 5 L-Tyrosine + 12 L-Threonine + L-Cysteine + 23 L-Leucine + 6 L-Histidine + 23 L-Valine + 18 L-Proline + 15 L-Isoleucine  (cytoplasm)